# Cardiolipin Biosynthesis CL(16:0/16:0/16:1(9Z)/16:0) (SMP0077161, PW078177)

Organism: Bos taurus
Category: Metabolite Pathway / Metabolic
Propagated by homology from SMP0026964

## Description
Cardiolipin (CL) is an important component of the inner mitochondrial membrane where it constitutes about 20% of the total lipid composition. It is essential for the optimal function of numerous enzymes that are involved in mitochondrial energy metabolism. (Wikipedia) Cardiolipin biosynthesis occurs mainly in the mitochondria, but there also exists an alternative synthesis route for CDP-diacylglycerol that takes place in the endoplasmic reticulum. This second route may supplement this pathway. All membrane-localized enzymes are coloured dark green in the image. First, dihydroxyacetone phosphate (or glycerone phosphate) from glycolysis is used by the cytosolic enzyme glycerol-3-phosphate dehydrogenase [NAD(+)] to synthesize sn-glycerol 3-phosphate. Second, the mitochondrial outer membrane enzyme glycerol-3-phosphate acyltransferase esterifies an acyl-group to the sn-1 position of sn-glycerol 3-phosphate to form 1-acyl-sn-glycerol 3-phosphate (lysophosphatidic acid or LPA). Third, the enzyme 1-acyl-sn-glycerol-3-phosphate acyltransferase converts LPA into phosphatidic acid (PA or 1,2-diacyl-sn-glycerol 3-phosphate) by esterifying an acyl-group to the sn-2 position of the glycerol backbone. PA is then transferred to the inner mitochondrial membrane to continue cardiolipin synthesis. Fourth, magnesium-dependent phosphatidate cytidylyltransferase catalyzes the conversion of PA into CDP-diacylglycerol. Fifth, CDP-diacylglycerol--glycerol-3-phosphate 3-phosphatidyltransferase synthesizes phosphatidylglycerophosphate (PGP). Sixth, phosphatidylglycerophosphatase and protein-tyrosine phosphatase dephosphorylates PGP to form phosphatidylglycerol (PG). Last, cardiolipin synthase catalyzes the synthesis of cardiolipin by transferring a phosphatidyl group from a second CDP-diacylglycerol to PG. It requires a divalent metal cation cofactor.

## Reactions
1. NADH + Dihydroxyacetone phosphate + Hydrogen Ion => NAD + Glycerol 3-phosphate; catalysed by Glycerol-3-phosphate dehydrogenase [NAD(+)], cytoplasmic (GPD1)
2. Palmityl-CoA + Glycerol 3-phosphate => Coenzyme A + LPA(16:0/0:0); catalysed by Dihydroxyacetone phosphate acyltransferase (GNPAT)
3. Palmityl-CoA + LPA(16:0/0:0) => Coenzyme A + PA(16:0/16:0); catalysed by 1-acyl-sn-glycerol-3-phosphate acyltransferase delta (AGPAT4)
4. Transport: PA(16:0/16:0) [Mitochondrial Outer Membrane] => PA(16:0/16:0) [Mitochondrial Inner Membrane]
5. Cytidine triphosphate + PA(16:0/16:0) => Pyrophosphate + CDP-DG(16:0/16:0); catalysed by Phosphatidate cytidylyltransferase 2 (CDS2); EC 2.7.7.41
6. Glycerol 3-phosphate + CDP-DG(16:0/16:0) => Cytidine monophosphate + PGP(16:0/16:0); catalysed by CDP-diacylglycerol--glycerol-3-phosphate 3-phosphatidyltransferase, mitochondrial (PGS1); EC 2.7.8.5
7. Water + PGP(16:0/16:0) => PG(16:0/16:0) + Phosphate; catalysed by Protein tyrosine phosphatase, mitochondrial 1 (PTPMT1)
8. PG(16:0/16:0) + CDP-DG(16:1(9Z)/16:0) => Cytidine monophosphate + CL(16:0/16:0/16:1(9Z)/16:0); catalysed by CRLS1 protein (CRLS1)

## Linked pathways
Glycolysis via Dihydroxyacetone phosphate

## Proteins
Glycerol-3-phosphate dehydrogenase [NAD(+)], cytoplasmic (GPD1, Q5EA88); Phosphatidate cytidylyltransferase 2 (CDS2, A0JNC1); Dihydroxyacetone phosphate acyltransferase (GNPAT, A4IF87); CDP-diacylglycerol--glycerol-3-phosphate 3-phosphatidyltransferase, mitochondrial (PGS1, Q2KJ28); CRLS1 protein (CRLS1, A5PJS7); Protein tyrosine phosphatase, mitochondrial 1 (PTPMT1, Q2NKZ7); 1-acyl-sn-glycerol-3-phosphate acyltransferase delta (AGPAT4, Q5E9R2)

## Metabolites
CDP-DG(16:0/16:0); CDP-DG(16:1(9Z)/16:0); CL(16:0/16:0/16:1(9Z)/16:0); Coenzyme A; Cytidine monophosphate; Cytidine triphosphate; Dihydroxyacetone phosphate; Glycerol 3-phosphate; Hydrogen Ion; LPA(16:0/0:0); NAD; NADH; PA(16:0/16:0); PG(16:0/16:0); PGP(16:0/16:0); Palmityl-CoA; Phosphate; Pyrophosphate; Water

## References
PMID 22409430, PMID 16305752, PMID 19393038